One subsystem of EMBL GEMs Trueperella pyogenes TP6375, a genome-scale metabolic model of Trueperella pyogenes TP6375: 8 reactions and 5 genes.
The model file names no subsystems; reactions are grouped by the subsystem or pathway that their identifiers have in BiGG, VMH, KEGG or MetaCyc, so a group may be only a fragment of its pathway.

reaction | equation | compartment | EC | gene rule | PMID
Folate reductase | NADPH + Folate → 7,8-Dihydrofolate + NADP+ | cytosol | 1.5.1.3 | WP_025297132.1 | -
Glycolaldehyde dehydrogenase | Glycolaldehyde + H2O + NAD+ → Glycolate + 2 H+ + NADH | cytosol | 1.2.1.21 | - | -
2-amino-4-hydroxy-6-hydroxymethyldihydropteridine diphosphokinase | ATP + 2 Amino 4 hydroxy 6 hydroxymethyl 7 8 dihydropteridine → AMP + H+ + 2 Amino 4 hydroxy 6 hydroxymethyl 7 8 dihydropteridine diphosphate | cytosol | - | WP_080312362.1 | -
Dihydropteroate synthase | 4-Aminobenzoate + 2 Amino 4 hydroxy 6 hydroxymethyl 7 8 dihydropteridine diphosphate → Dihydropteroate + Diphosphate | cytosol | 2.5.1.15 | WP_025296996.1 | -
Methylenetetrahydrofolate dehydrogenase (NADP) | 5,10-Methylenetetrahydrofolate + NADP+ ⇌ 5,10-Methenyltetrahydrofolate + NADPH | cytosol | 1.5.1.5 | WP_025296173.1 | -
Methenyltetrahydrofolate cyclohydrolase | H2O + 5,10-Methenyltetrahydrofolate ⇌ 10-Formyltetrahydrofolate + H+ | cytosol | 3.5.4.9 | WP_025296173.1 | -
Formyltetrahydrofolate deformylase | 10-Formyltetrahydrofolate + H2O → Formate + H+ + 5,6,7,8-Tetrahydrofolate | cytosol | 3.5.1.10 | WP_025296174.1 | -
Methylenetetrahydrofolate dehydrogenase  NAD | 5,10-Methylenetetrahydrofolate + NAD+ → 5,10-Methenyltetrahydrofolate + NADH | cytosol | 1.5.1.15 | WP_025296173.1 | -

Genes: WP_025296996.1, WP_025297132.1, WP_025296174.1, WP_080312362.1, WP_025296173.1

Subsystem: Folate Metabolism